# Cardiolipin Biosynthesis CL(10:0/i-14:0/15:0/18:0) (SMP0181036)

Organism: Homo sapiens
Category: Metabolic

## Description
Cardiolipin (CL) is an important component of the inner mitochondrial membrane where it constitutes about 20% of the total lipid composition. It is essential for the optimal function of numerous enzymes that are involved in mitochondrial energy metabolism (Wikipedia). Cardiolipin biosynthesis occurs mainly in the mitochondria, but there also exists an alternative synthesis route for CDP-diacylglycerol that takes place in the endoplasmic reticulum. This second route may supplement this pathway. All membrane-localized enzymes are coloured dark green in the image. First, dihydroxyacetone phosphate (or glycerone phosphate) from glycolysis is used by the cytosolic enzyme glycerol-3-phosphate dehydrogenase [NAD(+)] to synthesize sn-glycerol 3-phosphate. Second, the mitochondrial outer membrane enzyme glycerol-3-phosphate acyltransferase esterifies an acyl-group to the sn-1 position of sn-glycerol 3-phosphate to form 1-acyl-sn-glycerol 3-phosphate (lysophosphatidic acid or LPA). Third, the enzyme 1-acyl-sn-glycerol-3-phosphate acyltransferase converts LPA into phosphatidic acid (PA or 1,2-diacyl-sn-glycerol 3-phosphate) by esterifying an acyl-group to the sn-2 position of the glycerol backbone. PA is then transferred to the inner mitochondrial membrane to continue cardiolipin synthesis. Fourth, magnesium-dependent phosphatidate cytidylyltransferase catalyzes the conversion of PA into CDP-diacylglycerol. Fifth, CDP-diacylglycerol--glycerol-3-phosphate 3-phosphatidyltransferase synthesizes phosphatidylglycerophosphate (PGP). Sixth, phosphatidylglycerophosphatase and protein-tyrosine phosphatase dephosphorylates PGP to form phosphatidylglycerol (PG). Last, cardiolipin synthase catalyzes the synthesis of cardiolipin by transferring a phosphatidyl group from a second CDP-diacylglycerol to PG. It requires a divalent metal cation cofactor.

## References
PMID 16678169, PMID 21173190, PMID 22409430, PMID 18238778, PMID 16460752, PMID 24549054, PMID 7772607, PMID 14702039, PMID 17974005